Pathway: Pentose phosphate pathway - Chlamydia muridarum Nigg3 clone G0.1.1
KEGG pathway cmm00030
Organism: Chlamydia muridarum Nigg3 clone G0.1.1 (Prokaryotes > Bacteria > Chlamydiota > Chlamydia)
Projected from a reference pathway through KEGG orthologs, so not all of it need apply to this organism.
Only part of this genome's gene assignments is listed here.
Class: Metabolism > Carbohydrate metabolism

Pentose phosphate pathway (Pentose phosphate cycle) (module M00004, complete in this genome)
1) beta-D-Glucose 6-phosphate => D-Glucono-1,5-lactone 6-phosphate. beta-D-Glucose 6-phosphate + NADP+ <=> D-Glucono-1,5-lactone 6-phosphate + NADPH + H+ (R02736, EC 1.1.1.363, 1.1.1.49). Catalysed by glucose-6-phosphate 1-dehydrogenase: NC80_02270. Alternatively: beta-D-Glucose 6-phosphate + NAD+ <=> D-Glucono-1,5-lactone 6-phosphate + NADH + H+ (R10907, EC 1.1.1.363). Catalysed by glucose-6-phosphate 1-dehydrogenase: NC80_02270.
2) D-Glucono-1,5-lactone 6-phosphate => 6-Phospho-D-gluconate. D-Glucono-1,5-lactone 6-phosphate + H2O <=> 6-Phospho-D-gluconate (R02035, EC 3.1.1.31). Catalysed by 6-phosphogluconolactonase: NC80_02275.
3) 6-Phospho-D-gluconate => D-Ribulose 5-phosphate. 6-Phospho-D-gluconate + NADP+ <=> D-Ribulose 5-phosphate + CO2 + NADPH + H+ (R01528, EC 1.1.1.44). Catalysed by 6-phosphogluconate dehydrogenase: NC80_01660. Alternatively: 6-Phospho-D-gluconate + NAD+ <=> D-Ribulose 5-phosphate + CO2 + NADH + H+ (R10221, EC 1.1.1.343). Catalysed by 6-phosphogluconate dehydrogenase: NC80_01660.
4) D-Ribulose 5-phosphate <=> D-Xylulose 5-phosphate (R01529, EC 5.1.3.1). Catalysed by ribulose-phosphate 3-epimerase: NC80_01955.
5) From the product of step 3: D-Ribulose 5-phosphate <=> D-Ribose 5-phosphate. D-Ribose 5-phosphate <=> D-Ribulose 5-phosphate (R01056, EC 5.3.1.6). Catalysed by ribose 5-phosphate isomerase A: NC80_02420.
6) D-Ribose 5-phosphate + D-Xylulose 5-phosphate <=> Sedoheptulose 7-phosphate + D-Glyceraldehyde 3-phosphate. Sedoheptulose 7-phosphate + D-Glyceraldehyde 3-phosphate <=> D-Ribose 5-phosphate + D-Xylulose 5-phosphate (R01641, EC 2.2.1.1). Catalysed by transketolase: NC80_00675.
7) Sedoheptulose 7-phosphate + D-Glyceraldehyde 3-phosphate <=> D-Erythrose 4-phosphate + D-Fructose 6-phosphate (R08575, EC 2.2.1.2). Catalysed by transaldolase: NC80_02950.
8) D-Erythrose 4-phosphate + D-Xylulose 5-phosphate <=> D-Fructose 6-phosphate + D-Glyceraldehyde 3-phosphate. D-Fructose 6-phosphate + D-Glyceraldehyde 3-phosphate <=> D-Erythrose 4-phosphate + D-Xylulose 5-phosphate (R01067, EC 2.2.1.1). Catalysed by transketolase: NC80_00675.
9) D-Fructose 6-phosphate <=> alpha-D-Glucose 6-phosphate. alpha-D-Glucose 6-phosphate <=> D-Fructose 6-phosphate (R13199, EC 5.3.1.9). Catalysed by glucose-6-phosphate isomerase: NC80_03305.
10) alpha-D-Glucose 6-phosphate <=> beta-D-Glucose 6-phosphate (R02739, EC 5.3.1.9). Catalysed by glucose-6-phosphate isomerase: NC80_03305.

Further reactions
- D-Fructose 6-phosphate => D-Fructose 1,6-bisphosphate. ATP + D-Fructose 6-phosphate <=> ADP + D-Fructose 1,6-bisphosphate (R00756, EC 2.7.1.11). Catalysed by 6-phosphofructokinase 1: NC80_02370.
- D-Fructose 1,6-bisphosphate <=> D-Glyceraldehyde 3-phosphate. D-Fructose 1,6-bisphosphate <=> Glycerone phosphate + D-Glyceraldehyde 3-phosphate (R01068, EC 4.1.2.13). Catalysed by fructose-bisphosphate aldolase, class I: NC80_02435.
- D-Fructose 6-phosphate <=> D-Fructose 1,6-bisphosphate. Diphosphate + D-Fructose 6-phosphate <=> Orthophosphate + D-Fructose 1,6-bisphosphate (R00764, EC 2.7.1.90). Catalysed by diphosphate-dependent phosphofructokinase: NC80_02380.
- alpha-D-Glucose 6-phosphate <=> beta-D-Fructose 6-phosphate (R02740, EC 5.3.1.9). Catalysed by glucose-6-phosphate isomerase: NC80_03305.

Modules complete in this genome
- Pentose phosphate pathway (Pentose phosphate cycle) (M00004)
- Pentose phosphate pathway, oxidative phase, glucose-6P => ribulose-5P (M00006)
- Pentose phosphate pathway, non-oxidative phase, fructose-6P => ribose-5P (M00007)
